De Novo Triacylglycerol Biosynthesis TG(15:0/18:1(11Z)/22:5(4Z,7Z,10Z,13Z,16Z)) (SMP0073613, PW074629)

Organism: Bos taurus
Category: Metabolic

Description:
A triglyceride (TG, triacylglycerol, TAG, or triacylglyceride) is an ester derived from glycerol and three fatty acids. Triglycerides are the main constituents of body fat in humans and other animals, as well as vegetable fat. They are also present in the blood to enable the bidirectional transference of adipose fat and blood glucose from the liver, and are a major component of human skin oils (Wikipedia). De novo biosynthesis of triglycerides is also known as the phosphatidic acid pathway, and it is mainly associated with the liver and adipose tissue. All membrane-localized enzymes are coloured dark green in the image. First, dihydroxyacetone phosphate (or glycerone phosphate) from glycolysis is used by the cytosolic enzyme glycerol-3-phosphate dehydrogenase [NAD(+)] to synthesize sn-glycerol 3-phosphate. Second, the mitochondrial outer membrane enzyme glycerol-3-phosphate acyltransferase esterifies an acyl-group to the sn-1 position of sn-glycerol 3-phosphate to form 1-acyl-sn-glycerol 3-phosphate (lysophosphatidic acid or LPA). The next three steps are localized to the endoplasmic reticulum membrane. The enzyme 1-acyl-sn-glycerol-3-phosphate acyltransferase converts LPA into phosphatidic acid (1,2-diacyl-sn-glycerol 3-phosphate) by esterifying an acyl-group to the sn-2 position of the glycerol backbone. Next, magnesium-dependent phosphatidate phosphatase catalyzes the conversion of phosphatidic acid into diacylglycerol. Last, the enzyme diacylglycerol O-acyltransferase synthesizes triacylglycerol from diacylglycerol and a fatty acyl-CoA.

Proteins:
Glycerol-3-phosphate dehydrogenase [NAD(+)], cytoplasmic (GPD1, Q5EA88); Dihydroxyacetone phosphate acyltransferase (GNPAT, A4IF87); Lipin 1 (LPIN1, E1BPE8); Diacylglycerol O-acyltransferase 1 (DGAT1, Q8MK44); 1-acyl-sn-glycerol-3-phosphate acyltransferase alpha (AGPAT1, Q95JH2)

Metabolites:
Coenzyme A; DG(15:0/18:1(11Z)/0:0); Dihydroxyacetone phosphate; Glycerol 3-phosphate; Hydrogen Ion; LPA(15:0/0:0); NAD; NADH; Osbondoyl-CoA; PA(15:0/18:1(11Z)); Pentadecanoyl-CoA; Phosphate; TG(15:0/18:1(11Z)/22:5(4Z,7Z,10Z,13Z,16Z)); Water; cis-Vaccenoyl-CoA

Steps:
1. NADH + Dihydroxyacetone phosphate + Hydrogen Ion => NAD + Glycerol 3-phosphate; catalysed by Glycerol-3-phosphate dehydrogenase [NAD(+)], cytoplasmic (GPD1)
2. Pentadecanoyl-CoA + Glycerol 3-phosphate => Coenzyme A + LPA(15:0/0:0); catalysed by Dihydroxyacetone phosphate acyltransferase (GNPAT)
3. Transport: LPA(15:0/0:0) [Mitochondrial Outer Membrane] => LPA(15:0/0:0) [Endoplasmic Reticulum Membrane]
4. LPA(15:0/0:0) + cis-Vaccenoyl-CoA => Coenzyme A + PA(15:0/18:1(11Z)); catalysed by 1-acyl-sn-glycerol-3-phosphate acyltransferase alpha (AGPAT1)
5. Water + PA(15:0/18:1(11Z)) => DG(15:0/18:1(11Z)/0:0) + Phosphate; catalysed by Lipin 1 (LPIN1)
6. DG(15:0/18:1(11Z)/0:0) + Osbondoyl-CoA => Coenzyme A + TG(15:0/18:1(11Z)/22:5(4Z,7Z,10Z,13Z,16Z)); catalysed by Diacylglycerol O-acyltransferase 1 (DGAT1)

Linked pathways:
Glycolysis via Dihydroxyacetone phosphate